Lipopolysaccharide biosynthesis in Paraprevotella clara CAG:116
Subsystem of 1263095.0 (lanl/friendlyNets), a genome-scale metabolic model of Paraprevotella clara CAG:116. It holds 18 reactions and 12 genes.
The model file names no subsystems; reactions are grouped by the subsystem or pathway that their identifiers have in BiGG, VMH, KEGG or MetaCyc, so a group may be only a fragment of its pathway.

1. phosphoenolpyruvate:D-arabinose-5-phosphate C-(1-carboxyvinyl)transferase (phosphate-hydrolysing, 2-carboxy-2-oxoethyl-forming), EC 2.5.1.55, 4.1.2.16
   H2O + Phosphoenolpyruvate + D-Arabinose5-phosphate -> 3-Deoxy-D-manno-octulosonate8-phosphate + Phosphate  (cytosol)
   Genes: CCZ02931.1

2. 3-Deoxy-D-manno-octulosonate-8-phosphate 8-phosphohydrolase, EC 3.1.3.45
   H2O + 3-Deoxy-D-manno-octulosonate8-phosphate -> KDO + Phosphate  (cytosol)
   Genes: CCZ01327.1

3. CTP:3-deoxy-D-manno-octulosonate cytidylyltransferase, EC 2.7.7.38
   CTP + KDO -> CMP-KDO + PPi + H+  (cytosol)
   Genes: CCZ01545.1

4. CMP-3-deoxy-D-manno-oct-2-ulosonate:(KDO)-lipid IVA 3-deoxy-D-manno-oct-2-ulosonate transferase, EC 2.4.99.13
   KDO-lipid IV(A) + CMP-KDO <-> CMP + H+ + kdo2-lipid iva  (cytosol)
   Genes: CCZ02414.1

5. Endotoxin Synthesis (lauroyl transferase), EC 2.3.1.-, 2.3.1.241
   kdo2-lipid iva + Dodecanoyl-ACP -> Lauroyl-KDO2-lipid IV(A) + ACP  (cytosol)
   Genes: CCZ02310.1

6. Endotoxin Synthesis (myristoyl transferase), EC 2.3.1.-
   Lauroyl-KDO2-lipid IV(A) + Myristoyl-ACP -> kdo2-lipid a + ACP  (cytosol)

7. CMP-3-deoxy-D-manno-oct-2-ulosonate:lipid IVA 3-deoxy-D-manno-oct-2-ulosonate transferase, EC 2.4.99.12
   CMP-KDO + Lipid IV(A) <-> CMP + H+ + KDO-lipid IV(A)  (cytosol)
   Genes: CCZ02414.1

8. (R)-3-Hydroxytetradecanoly-[acyl-carrier-protein]:UDP-N-acetyl-glucosamine 3-O-(3-hydroxytetradecanoyl)transferase, EC 2.3.1.129
   UDP-N-acetylglucosamine + H+ + HMA -> UDP-3-O-(beta-hydroxymyristoyl)-N-acetylglucosamine + ACP  (cytosol)
   Genes: CCZ01476.1 or CCZ02312.1

9. UDP-3-O-[(3R)-3-hydroxymyristoyl]-N-acetylglucosamine amidohydrolase, EC 3.5.1.108
   UDP-3-O-(beta-hydroxymyristoyl)-N-acetylglucosamine + H2O <-> Acetate + UDP-3-O-(beta-hydroxymyristoyl)-D-glucosamine  (cytosol)
   Genes: CCZ01475.1

10. (3R)-3-hydroxymyristoyl-[acyl-carrier protein]:UDP-3-O-[(3R)-3-hydroxymyristoyl]-alpha-D-glucosamine N-acetyltransferase, EC 2.3.1.191
   UDP-3-O-(beta-hydroxymyristoyl)-D-glucosamine + HMA -> UDP-2,3-bis(3-hydroxytetradecanoyl)glucosamine + ACP  (cytosol)
   Genes: CCZ01474.1

11. UDP-2,3-bis(3-hydroxytetradecanoyl)glucosamine:2,3-bis-(3-hydroxytetradecanoyl)-alpha-D-glucosaminyl-1-phosphate 2,3-bis(3-hydroxytetradecanoyl)-glucosaminyltransferase, EC 2.4.1.182
   UDP-2,3-bis(3-hydroxytetradecanoyl)glucosamine + Lipid X <-> UDP + Lipid A disaccharide  (cytosol)
   Genes: CCZ00558.1

12. ATP:2,3,2',3'-tetrakis(3-hydroxytetradecanoyl)-D-glucosaminyl-beta-D-1,6-glucosaminyl-alpha-phosphate 4-O'-phosphotransferase, EC 2.7.1.130
   Lipid A disaccharide + ATP -> Lipid IV(A) + ADP + H+  (cytosol)
   Genes: CCZ03192.1

13. UDP-2,3-bis[(3R)-3-hydroxymyristoyl]-alpha-D-glucosamine 2,3-bis[(3R)-3-hydroxymyristoyl]-beta-D-glucosaminyl 1-phosphate phosphohydrolase, EC 3.6.1.54
   H2O + UDP-2,3-bis(3-hydroxytetradecanoyl)glucosamine -> 2 H+ + UMP + Lipid X  (cytosol)
   Genes: CCZ02065.1

14. D-glycero-beta-D-manno-heptose-7-phosphate aldose-ketose-isomerase, EC 5.3.1.28
   Sedoheptulose7-phosphate -> D-Glycero-D-manno-heptose7-phosphate  (cytosol)

15. ATP:D-glycero-beta-D-manno-heptose 7-phosphate 1-phosphotransferase, EC 2.7.1.167
   D-Glycero-D-manno-heptose7-phosphate + ATP -> D-Glycero-D-manno-heptose1-7-bisphosphate + ADP + H+  (cytosol)

16. D-glycero-beta-D-manno-heptose 1,7-bisphosphate 7-phosphohydrolase, EC 3.1.3.82
   H2O + D-Glycero-D-manno-heptose1-7-bisphosphate -> D-Glycero-D-manno-heptose1-phosphate + Phosphate  (cytosol)

17. ATP:D-glycero-beta-D-manno-heptose 1-phosphate adenylyltransferase, EC 2.7.7.70
   ATP + D-Glycero-D-manno-heptose1-phosphate -> ADP-D-glycero-D-manno-heptose + PPi  (cytosol)

18. ADP-D-glycero-D-manno-heptose 6-epimerase, EC 5.1.3.20
   ADP-D-glycero-D-manno-heptose -> ADP-L-glycero-D-manno-heptose  (cytosol)